One subsystem of CG (cumbof/muODE), a genome-scale metabolic model of an organism or community that the file does not name: 3 reactions and 4 genes.

1. fructoselysine 3-epimerase, EC 5.1.3.41
   psicoselysine ⇌ fructoselysine  (cytosol)
   Genes: CP102272_1_149 or CP102272_1_2695
   MetaNetX MNXR99654

2. rxn11510, EC 2.7.1.218
   ATP + fructoselysine → ADP + Fructoselysine 6-phosphate  (cytosol)
   Genes: CP102272_1_2700
   KEGG R08124; MetaNetX MNXR111703

3. rxn11511, EC 3.5.-.-
   H2O + Fructoselysine 6-phosphate ⇌ H+ + D-glucose-6-phosphate + L-Lysine  (cytosol)
   Genes: CP102272_1_2702
   KEGG R08125; MetaNetX MNXR111704

Subsystem: fructoselysine and psicoselysine degradation